A KEGG organism pathway
Organism: Glutamicibacter halophytocola (Prokaryotes > Bacteria > Actinomycetota > Glutamicibacter) (part 2 of 2)
Derived from the reference map by orthology, which does not show that the pathway is active here.

Further reactions:
cis-beta-D-Glucosyl-2-hydroxycinnamate <=> cis-2-Hydroxycinnamate. cis-beta-D-Glucosyl-2-hydroxycinnamate + H2O <=> cis-2-Hydroxycinnamate + D-Glucose (R04998, EC 3.2.1.21). Catalysed by beta-glucosidase: AOZ07_02570, AOZ07_16275.
Acetaldehyde <=> Acetate. Acetaldehyde + NADP+ + H2O <=> Acetate + NADPH + H+ (R00711, EC 1.2.1.-). Catalysed by aldehyde dehydrogenase: AOZ07_00720.
Malonyl-CoA <=> Dodecanoyl-[acyl-carrier protein]. Malonyl-CoA + Acetyl-CoA <=> Dodecanoyl-[acyl-carrier protein] (R11671). Catalysed by 3-oxoacyl-[acyl-carrier protein] reductase: fabG (AOZ07_01805), AOZ07_08200, AOZ07_08320, AOZ07_14370; [acyl-carrier-protein] S-malonyltransferase: AOZ07_07930.
L-Aspartate <=> Oxaloacetate. L-Aspartate + 2-Oxoglutarate <=> Oxaloacetate + L-Glutamate (R00355, EC 2.6.1.1). Catalysed by aspartate aminotransferase: AOZ07_12200.
Pyruvate <=> Phosphoenolpyruvate. ATP + Pyruvate <=> ADP + Phosphoenolpyruvate (R00200, EC 2.7.1.40). Catalysed by pyruvate kinase: AOZ07_10075.
Pyruvate <=> Acetyl-CoA. Pyruvate + CoA + NAD+ <=> Acetyl-CoA + CO2 + NADH + H+ (R00209, EC 1.2.1.104). Catalysed by pyruvate dehydrogenase E1 component: AOZ07_07940; dihydrolipoyl dehydrogenase: AOZ07_10515; pyruvate dehydrogenase E2 component (dihydrolipoyllysine-residue acetyltransferase): AOZ07_10520.
Oxaloacetate <=> Phosphoenolpyruvate. GTP + Oxaloacetate <=> GDP + Phosphoenolpyruvate + CO2 (R00431, EC 4.1.1.32). Catalysed by phosphoenolpyruvate carboxykinase (GTP): AOZ07_02595.
Oxaloacetate <=> Phosphoenolpyruvate. ITP + Oxaloacetate <=> IDP + Phosphoenolpyruvate + CO2 (R00726, EC 4.1.1.32). Catalysed by phosphoenolpyruvate carboxykinase (GTP): AOZ07_02595.
Sinapyl alcohol <=> Syringyl lignin (R03919, EC 1.11.1.21). Catalysed by catalase-peroxidase: AOZ07_01705.
Dopamine <=> 3,4-Dihydroxyphenylacetaldehyde. Dopamine + H2O + Oxygen <=> 3,4-Dihydroxyphenylacetaldehyde + Ammonia + Hydrogen peroxide (R04300, EC 1.4.3.21). Catalysed by primary-amine oxidase: AOZ07_13440, AOZ07_15570, AOZ07_16685.
L-Tyrosine <=> 3-(4-Hydroxyphenyl)pyruvate. L-Tyrosine + 2-Oxoglutarate <=> 3-(4-Hydroxyphenyl)pyruvate + L-Glutamate (R00734, EC 2.6.1.1, 2.6.1.9). Catalysed by aspartate aminotransferase: AOZ07_12200; histidinol-phosphate aminotransferase: AOZ07_05890, AOZ07_09365, AOZ07_14900.
Coniferyl alcohol <=> Guaiacyl lignin (R02596, EC 1.11.1.21). Catalysed by catalase-peroxidase: AOZ07_01705.
4-Coumaryl alcohol <=> p-Hydroxyphenyl lignin (R04007, EC 1.11.1.21). Catalysed by catalase-peroxidase: AOZ07_01705.
Isopentenyl diphosphate + Geranyl diphosphate <=> 2-cis,6-trans-Farnesyl diphosphate. Geranyl diphosphate + Isopentenyl diphosphate <=> 2-cis,6-trans-Farnesyl diphosphate + Diphosphate (R08528, EC 2.5.1.68). Catalysed by short-chain Z-isoprenyl diphosphate synthase: AOZ07_04195.
Dimethylallyl diphosphate <=> tRNA containing 6-isopentenyladenosine. Dimethylallyl diphosphate + tRNA adenine <=> Diphosphate + tRNA containing 6-isopentenyladenosine (R01122, EC 2.5.1.75). Catalysed by tRNA dimethylallyltransferase: AOZ07_05850.
Dimethylallyl diphosphate <=> 1-Hydroxy-2-methyl-2-butenyl 4-diphosphate. Dimethylallyl diphosphate + 2 Oxidized ferredoxin + H2O <=> 1-Hydroxy-2-methyl-2-butenyl 4-diphosphate + 2 Reduced ferredoxin + 2 H+ (R08210, EC 1.17.7.4). Catalysed by 4-hydroxy-3-methylbut-2-en-1-yl diphosphate reductase: AOZ07_11575.
Menaquinone <=> Menaquinol. Menaquinone + H+ + NADH <=> Menaquinol + NAD+ (R02964, EC 1.6.5.2). Catalysed by NAD(P)H dehydrogenase (quinone): AOZ07_01745.
Phylloquinol <=> Phylloquinone. Phylloquinone + NADH + H+ <=> Phylloquinol + NAD+ (R03816, EC 1.6.5.2). Catalysed by NAD(P)H dehydrogenase (quinone): AOZ07_01745.
L-Valine <=> 3-Methyl-2-oxobutanoic acid. L-Valine + Pyruvate <=> 3-Methyl-2-oxobutanoic acid + L-Alanine (R01215, EC 2.6.1.66). Catalysed by alanine-synthesizing transaminase: AOZ07_11600.
2-Oxoglutarate <=> Succinyl-CoA. 2-Oxoglutarate + CoA + NAD+ <=> Succinyl-CoA + CO2 + NADH + H+ (R08549, EC 1.2.1.105). Catalysed by dihydrolipoyl dehydrogenase: AOZ07_10515; multifunctional 2-oxoglutarate metabolism enzyme: kgd (AOZ07_06460).
L-Glutamate <=> 2-Oxoglutarate. 2 L-Glutamate + NADP+ <=> L-Glutamine + 2-Oxoglutarate + NADPH + H+ (R00114, EC 1.4.1.13). Catalysed by glutamate synthase (NADPH) large chain: AOZ07_10085; glutamate synthase (NADPH) small chain: gltD (AOZ07_10080).
L-Glutamate <=> L-Glutamyl 5-phosphate. ATP + L-Glutamate <=> ADP + L-Glutamyl 5-phosphate (R00239, EC 2.7.2.11). Catalysed by glutamate 5-kinase: AOZ07_09420.
L-Glutamate <=> N-Acetyl-L-glutamate. Acetyl-CoA + L-Glutamate <=> CoA + N-Acetyl-L-glutamate (R00259, EC 2.3.1.1). Catalysed by amino-acid N-acetyltransferase: AOZ07_00585; glutamate N-acetyltransferase / amino-acid N-acetyltransferase: AOZ07_06020.
N-Acetyl-L-glutamate <=> N-Acetyl-L-glutamate 5-phosphate. ATP + N-Acetyl-L-glutamate <=> ADP + N-Acetyl-L-glutamate 5-phosphate (R02649, EC 2.7.2.8). Catalysed by acetylglutamate kinase: AOZ07_06025.
Uroporphyrinogen I <=> Coproporphyrinogen I. Uroporphyrinogen I <=> Coproporphyrinogen I + 4 CO2 (R04972, EC 4.1.1.37). Catalysed by uroporphyrinogen decarboxylase: AOZ07_11025.
Coproporphyrinogen III <=> Coproporphyrin III. Coproporphyrinogen III + 3 Oxygen <=> Coproporphyrin III + 3 Hydrogen peroxide (R04178, EC 1.3.3.15). Catalysed by protoporphyrinogen/coproporphyrinogen III oxidase: AOZ07_01675, AOZ07_11020.
Heme <=> Heme O. Heme + H2O + trans,trans-Farnesyl diphosphate <=> Heme O + Diphosphate (R07411, EC 2.5.1.141). Catalysed by heme o synthase: AOZ07_09785.
Heme O <=> Heme A. Heme O + H2O + 2 Acceptor <=> Heme A + 2 Reduced acceptor (R07412, EC 1.17.99.9). Catalysed by heme a synthase: AOZ07_04300, AOZ07_09780, AOZ07_16680.
3-Phospho-D-glycerate <=> 3-Phospho-D-glyceroyl phosphate. ATP + 3-Phospho-D-glycerate <=> ADP + 3-Phospho-D-glyceroyl phosphate (R01512, EC 2.7.2.3). Catalysed by phosphoglycerate kinase: pgk (AOZ07_09870).
3-Phospho-D-glycerate <=> 3-Phosphonooxypyruvate. 3-Phospho-D-glycerate + NAD+ <=> 3-Phosphonooxypyruvate + NADH + H+ (R01513, EC 1.1.1.95). Catalysed by D-3-phosphoglycerate dehydrogenase / 2-oxoglutarate reductase: AOZ07_07305.
L-Serine <=> Pyruvate. L-Serine <=> Pyruvate + Ammonia (R00220, EC 4.3.1.17, 4.3.1.19). Catalysed by L-serine dehydratase: AOZ07_13500; threonine dehydratase: AOZ07_04165.
L-Serine <=> O-Phospho-L-serine. O-Phospho-L-serine + H2O <=> L-Serine + Orthophosphate (R00582, EC 3.1.3.3). Catalysed by phosphoserine phosphatase: AOZ07_08215.
O-Phospho-L-serine <=> 3-Phosphonooxypyruvate. O-Phospho-L-serine + 2-Oxoglutarate <=> 3-Phosphonooxypyruvate + L-Glutamate (R04173, EC 2.6.1.52). Catalysed by phosphoserine aminotransferase: AOZ07_03320.
L-Serine <=> L-Cysteine. L-Serine + Hydrogen sulfide <=> L-Cysteine + H2O (R00891, EC 4.2.1.22). Catalysed by cystathionine beta-synthase: AOZ07_12395.
L-Serine <=> L-Cystathionine. L-Serine + L-Homocysteine <=> L-Cystathionine + H2O (R01290, EC 4.2.1.22). Catalysed by cystathionine beta-synthase: AOZ07_12395.
2-(2'-Methylthio)ethylmalic acid <=> 3-(2'-Methylthio)ethylmalic acid (R08620, EC 4.2.1.170). Catalysed by 3-isopropylmalate/(R)-2-methylmalate dehydratase large subunit: AOZ07_07440.
2-Oxo-5-methylthiopentanoic acid <=> Homomethionine. 2-Oxo-5-methylthiopentanoic acid + L-Amino acid <=> Homomethionine + 2-Oxo acid (R08622, EC 2.6.1.-). Catalysed by branched-chain amino acid aminotransferase: AOZ07_07390.
L-Homocysteine <=> L-Methionine. 5-Methyltetrahydropteroyltri-L-glutamate + L-Homocysteine <=> Tetrahydropteroyltri-L-glutamate + L-Methionine (R04405, EC 2.1.1.14). Catalysed by 5-methyltetrahydropteroyltriglutamate--homocysteine methyltransferase: AOZ07_03855.
L-Homocysteine <=> L-Methionine. S-Methyl-L-methionine + L-Homocysteine <=> 2 L-Methionine (R11063, EC 2.1.1.10). Catalysed by homocysteine S-methyltransferase: AOZ07_14995.
D-Glycerate <=> 2-Phospho-D-glycerate. D-Glycerate + ATP <=> 2-Phospho-D-glycerate + ADP (R08572, EC 2.7.1.165). Catalysed by glycerate 2-kinase: AOZ07_17025.
2-Phospho-D-glycerate <=> Phosphoenolpyruvate. 2-Phospho-D-glycerate <=> Phosphoenolpyruvate + H2O (R00658, EC 4.2.1.11). Catalysed by enolase 1/2/3: eno (AOZ07_04115).
2-Phospho-D-glycerate <=> 3-Phospho-D-glycerate (R01518, EC 5.4.2.11). Catalysed by 2,3-bisphosphoglycerate-dependent phosphoglycerate mutase: AOZ07_02720.
Ammonia <=> L-Glutamine. L-Glutamine + H2O <=> L-Glutamate + Ammonia (R00256, EC 3.5.1.2, 6.3.5.5). Catalysed by glutaminase: AOZ07_15300; carbamoyl-phosphate synthase large subunit: carB; carbamoyl-phosphate synthase small subunit: AOZ07_08805; phosphoribosylformylglycinamidine synthase subunit PurQ / glutaminase: AOZ07_01865.
Acarbose <=> Acarbose 7IV-phosphate. ATP + Acarbose <=> ADP + Acarbose 7IV-phosphate (R11184, EC 2.7.1.187). Catalysed by acarbose 7IV-phosphotransferase: AOZ07_07750.
L-Proline <=> (S)-1-Pyrroline-5-carboxylate. L-Proline + NAD+ <=> (S)-1-Pyrroline-5-carboxylate + NADH + H+ (R01248, EC 1.5.1.2). Catalysed by pyrroline-5-carboxylate reductase: AOZ07_12810.
L-Proline <=> (S)-1-Pyrroline-5-carboxylate. L-Proline + NADP+ <=> (S)-1-Pyrroline-5-carboxylate + NADPH + H+ (R01251, EC 1.5.1.2). Catalysed by pyrroline-5-carboxylate reductase: AOZ07_12810.
L-Proline <=> (S)-1-Pyrroline-5-carboxylate. L-Proline + Quinone <=> (S)-1-Pyrroline-5-carboxylate + Hydroquinone (R01253, EC 1.5.5.2). Catalysed by proline dehydrogenase: AOZ07_13065; RHH-type transcriptional regulator, proline utilization regulon repressor / proline dehydrogenase / delta 1-pyrroline-5-carboxylate dehydrogenase: AOZ07_13840.
ATP + Glycerol <=> ADP + sn-Glycerol 3-phosphate (R00847, EC 2.7.1.30). Catalysed by glycerol kinase: glpK (AOZ07_08740).
Links sn-Glycerol 3-phosphate and Glycerol. sn-Glycerol 3-phosphate + H2O <=> Glycerol + Orthophosphate (R00841, EC 3.1.3.21). Catalysed by glycerol-1-phosphatase: AOZ07_06100.
Links D-Glyceraldehyde and D-Glycerate. D-Glyceraldehyde + NAD+ + H2O <=> D-Glycerate + NADH + H+ (R01752, EC 1.2.1.3). Catalysed by aldehyde dehydrogenase (NAD+): AOZ07_00325.
Phosphatidate <=> CDP-diacylglycerol. CTP + Phosphatidate <=> Diphosphate + CDP-diacylglycerol (R01799, EC 2.7.7.41). Catalysed by phosphatidate cytidylyltransferase: AOZ07_05145.
Phosphatidate <=> 1-Acyl-sn-glycerol 3-phosphate. Phosphatidate + CoA <=> 1-Acyl-sn-glycerol 3-phosphate + Acyl-CoA (R02241, EC 2.3.1.51). Catalysed by 1-acyl-sn-glycerol-3-phosphate acyltransferase: AOZ07_06325, AOZ07_09905.
ADP <=> ATP. ATP + NDP <=> ADP + Nucleoside triphosphate (R00331, EC 2.7.4.6). Catalysed by nucleoside-diphosphate kinase: AOZ07_09465.
L-Glutamate 5-semialdehyde <=> L-Glutamyl 5-phosphate. L-Glutamate 5-semialdehyde + Orthophosphate + NADP+ <=> L-Glutamyl 5-phosphate + NADPH + H+ (R03313, EC 1.2.1.41). Catalysed by glutamate-5-semialdehyde dehydrogenase: AOZ07_09415.
N-Acetyl-L-glutamate 5-semialdehyde <=> N-Acetyl-L-glutamate 5-phosphate. N-Acetyl-L-glutamate 5-semialdehyde + Orthophosphate + NADP+ <=> N-Acetyl-L-glutamate 5-phosphate + NADPH + H+ (R03443, EC 1.2.1.38). Catalysed by N-acetyl-gamma-glutamyl-phosphate reductase: AOZ07_06015.
N-Methylputrescine <=> 1-Methylpyrrolinium. N-Methylputrescine + Oxygen + H+ <=> 1-Methylpyrrolinium + Hydrogen peroxide + Ammonia (R04027, EC 1.4.3.21). Catalysed by primary-amine oxidase: AOZ07_13440, AOZ07_15570, AOZ07_16685.
sn-Glycerol 3-phosphate <=> Glycerone phosphate. sn-Glycerol 3-phosphate + NAD+ <=> Glycerone phosphate + NADH + H+ (R00842, EC 1.1.1.94). Catalysed by glycerol-3-phosphate dehydrogenase (NAD(P)+): AOZ07_07460.
sn-Glycerol 3-phosphate <=> Glycerone phosphate. sn-Glycerol 3-phosphate + NADP+ <=> Glycerone phosphate + NADPH + H+ (R00844, EC 1.1.1.94). Catalysed by glycerol-3-phosphate dehydrogenase (NAD(P)+): AOZ07_07460.
sn-Glycerol 3-phosphate <=> Glycerone phosphate. sn-Glycerol 3-phosphate + FAD <=> Glycerone phosphate + FADH2 (R00848, EC 1.1.5.3). Catalysed by glycerol-3-phosphate dehydrogenase: AOZ07_08750.
D-Ribulose 5-phosphate <=> D-Xylulose 5-phosphate (R01529, EC 5.1.3.1). Catalysed by ribulose-phosphate 3-epimerase: AOZ07_10185.
2-Polyprenyl-6-methoxy-1,4-benzoquinone <=> 2-Polyprenyl-3-methyl-6-methoxy-1,4-benzoquinone. 2-Polyprenyl-6-methoxy-1,4-benzoquinone + S-Adenosyl-L-methionine <=> 2-Polyprenyl-3-methyl-6-methoxy-1,4-benzoquinone + S-Adenosyl-L-homocysteine (R08774). Catalysed by demethylmenaquinone methyltransferase / 2-methoxy-6-polyprenyl-1,4-benzoquinol methylase: AOZ07_00690.
D-Fructose 6-phosphate <=> D-Fructose 1,6-bisphosphate. ATP + D-Fructose 6-phosphate <=> ADP + D-Fructose 1,6-bisphosphate (R00756, EC 2.7.1.11). Catalysed by ATP-dependent phosphofructokinase / diphosphate-dependent phosphofructokinase: AOZ07_12230.
D-Fructose 1,6-bisphosphate <=> Glycerone phosphate + D-Glyceraldehyde 3-phosphate (R01068, EC 4.1.2.13). Catalysed by fructose-bisphosphate aldolase, class II: AOZ07_01125.
D-Glyceraldehyde 3-phosphate <=> Glycerone phosphate (R01015, EC 5.3.1.1). Catalysed by triosephosphate isomerase (TIM): AOZ07_09865.
D-Glyceraldehyde 3-phosphate <=> 3-Phospho-D-glyceroyl phosphate. D-Glyceraldehyde 3-phosphate + Orthophosphate + NAD+ <=> 3-Phospho-D-glyceroyl phosphate + NADH + H+ (R01061, EC 1.2.1.12). Catalysed by glyceraldehyde 3-phosphate dehydrogenase (phosphorylating): AOZ07_08110, AOZ07_09875.
D-Glyceraldehyde 3-phosphate + D-Fructose 6-phosphate <=> D-Erythrose 4-phosphate + D-Xylulose 5-phosphate. D-Fructose 6-phosphate + D-Glyceraldehyde 3-phosphate <=> D-Erythrose 4-phosphate + D-Xylulose 5-phosphate (R01067, EC 2.2.1.1). Catalysed by transketolase: AOZ07_09790.
D-Glyceraldehyde 3-phosphate + Sedoheptulose 7-phosphate <=> D-Xylulose 5-phosphate + D-Ribose 5-phosphate. Sedoheptulose 7-phosphate + D-Glyceraldehyde 3-phosphate <=> D-Ribose 5-phosphate + D-Xylulose 5-phosphate (R01641, EC 2.2.1.1). Catalysed by transketolase: AOZ07_09790.
D-Ribose 5-phosphate <=> 5-Phospho-alpha-D-ribose 1-diphosphate. ATP + D-Ribose 5-phosphate <=> AMP + 5-Phospho-alpha-D-ribose 1-diphosphate (R01049, EC 2.7.6.1). Catalysed by ribose-phosphate pyrophosphokinase: AOZ07_04400.
D-Ribose 5-phosphate <=> D-Ribulose 5-phosphate (R01056, EC 5.3.1.6). Catalysed by ribose 5-phosphate isomerase B: AOZ07_09635.
D-Glyceraldehyde 3-phosphate + Sedoheptulose 7-phosphate <=> D-Erythrose 4-phosphate + D-Fructose 6-phosphate. Sedoheptulose 7-phosphate + D-Glyceraldehyde 3-phosphate <=> D-Erythrose 4-phosphate + D-Fructose 6-phosphate (R08575, EC 2.2.1.2). Catalysed by transaldolase: AOZ07_09795.
D-Fructose 6-phosphate <=> D-Fructose 1,6-bisphosphate. D-Fructose 1,6-bisphosphate + H2O <=> D-Fructose 6-phosphate + Orthophosphate (R00762, EC 3.1.3.11). Catalysed by fructose-1,6-bisphosphatase II: AOZ07_04250.
D-Fructose 6-phosphate <=> D-Fructose 1,6-bisphosphate. Diphosphate + D-Fructose 6-phosphate <=> Orthophosphate + D-Fructose 1,6-bisphosphate (R00764, EC 2.7.1.90). Catalysed by ATP-dependent phosphofructokinase / diphosphate-dependent phosphofructokinase: AOZ07_12230.
L-2-Aminoadipate <=> 2-Oxoadipate. L-2-Aminoadipate + 2-Oxoglutarate <=> 2-Oxoadipate + L-Glutamate (R01939, EC 2.6.1.39). Catalysed by 2-aminoadipate transaminase: AOZ07_14605.
2-Oxoadipate <=> Glutaryl-CoA. 2-Oxoadipate + CoA + NAD+ <=> Glutaryl-CoA + CO2 + NADH + H+ (R01933, EC 1.2.1.-). Catalysed by dihydrolipoyl dehydrogenase: AOZ07_10515.
Glutaryl-CoA <=> Crotonoyl-CoA. Glutaryl-CoA + Electron-transferring flavoprotein <=> Crotonoyl-CoA + Reduced electron-transferring flavoprotein + CO2 (R02488, EC 1.3.8.6). Catalysed by glutaryl-CoA dehydrogenase: AOZ07_01035, AOZ07_03485, AOZ07_11280, AOZ07_13645.
Cephalosporin C <=> (7R)-7-(5-Carboxy-5-oxopentanoyl)aminocephalosporinate. Cephalosporin C + H2O + Oxygen <=> (7R)-7-(5-Carboxy-5-oxopentanoyl)aminocephalosporinate + Ammonia + Hydrogen peroxide (R07400, EC 1.4.3.3). Catalysed by D-amino-acid oxidase: AOZ07_09820.
Indole <=> L-Tryptophan. L-Serine + Indole <=> L-Tryptophan + H2O (R00674, EC 4.2.1.20). Catalysed by tryptophan synthase alpha chain: AOZ07_10095; tryptophan synthase beta chain: AOZ07_10100.
Agmatine <=> N-Carbamoylputrescine. Agmatine + H2O <=> N-Carbamoylputrescine + Ammonia (R01416, EC 3.5.3.12). Catalysed by agmatine deiminase: AOZ07_15255.
Propanoyl-CoA <=> (S)-Methylmalonyl-CoA. ATP + Propanoyl-CoA + HCO3- <=> ADP + Orthophosphate + (S)-Methylmalonyl-CoA (R01859, EC 6.4.1.3). Catalysed by acetyl-CoA/propionyl-CoA/long-chain acyl-CoA carboxylase, biotin carboxylase, biotin carboxyl carrier protein: AOZ07_03720, AOZ07_04490; propionyl-CoA/long-chain acyl-CoA carboxylase carboxyl transferase subunit: AOZ07_04595.
Prephenate <=> 3-(4-Hydroxyphenyl)pyruvate. Prephenate + NAD+ <=> 3-(4-Hydroxyphenyl)pyruvate + CO2 + NADH + H+ (R01728, EC 1.3.1.12). Catalysed by prephenate dehydrogenase: AOZ07_06235.
Isocitrate <=> Oxalosuccinate. Isocitrate + NADP+ <=> Oxalosuccinate + NADPH + H+ (R01899, EC 1.1.1.42). Catalysed by isocitrate dehydrogenase: AOZ07_03765.
Oxalosuccinate <=> 2-Oxoglutarate. Oxalosuccinate <=> 2-Oxoglutarate + CO2 (R00268, EC 1.1.1.42). Catalysed by isocitrate dehydrogenase: AOZ07_03765.
(S)-Malate <=> Oxaloacetate. (S)-Malate + Quinone <=> Oxaloacetate + Hydroquinone (R00361, EC 1.1.5.4). Catalysed by malate dehydrogenase (quinone): AOZ07_07155, AOZ07_14345.
(S)-Malate <=> Fumarate. (S)-Malate <=> Fumarate + H2O (R01082, EC 4.2.1.2). Catalysed by fumarate hydratase, class I: AOZ07_13220; fumarate hydratase, class II: aspA (AOZ07_04235).
D-Glucose 1-phosphate <=> alpha-D-Glucose 6-phosphate (R00959, EC 5.4.2.2). Catalysed by phosphoglucomutase: AOZ07_00335.
alpha-D-Glucose 6-phosphate <=> beta-D-Glucose 6-phosphate (R02739, EC 5.3.1.9). Catalysed by glucose-6-phosphate isomerase: AOZ07_09800.
beta-D-Glucose 6-phosphate <=> D-Glucono-1,5-lactone 6-phosphate. beta-D-Glucose 6-phosphate + NADP+ <=> D-Glucono-1,5-lactone 6-phosphate + NADPH + H+ (R02736, EC 1.1.1.363, 1.1.1.49). Catalysed by glucose-6-phosphate 1-dehydrogenase: AOZ07_09805.
D-Glucono-1,5-lactone 6-phosphate <=> 6-Phospho-D-gluconate. D-Glucono-1,5-lactone 6-phosphate + H2O <=> 6-Phospho-D-gluconate (R02035, EC 3.1.1.31). Catalysed by 6-phosphogluconolactonase: AOZ07_09815.
6-Phospho-D-gluconate <=> D-Ribulose 5-phosphate. 6-Phospho-D-gluconate + NADP+ <=> D-Ribulose 5-phosphate + CO2 + NADPH + H+ (R01528, EC 1.1.1.44). Catalysed by 6-phosphogluconate dehydrogenase: AOZ07_08030.
6-Phospho-D-gluconate <=> D-Ribulose 5-phosphate. 6-Phospho-D-gluconate + NAD+ <=> D-Ribulose 5-phosphate + CO2 + NADH + H+ (R10221, EC 1.1.1.343). Catalysed by 6-phosphogluconate dehydrogenase: AOZ07_08030.
beta-D-Glucose 6-phosphate <=> D-Glucono-1,5-lactone 6-phosphate. beta-D-Glucose 6-phosphate + NAD+ <=> D-Glucono-1,5-lactone 6-phosphate + NADH + H+ (R10907, EC 1.1.1.363). Catalysed by glucose-6-phosphate 1-dehydrogenase: AOZ07_09805.
alpha-D-Glucose 6-phosphate <=> beta-D-Fructose 6-phosphate (R02740, EC 5.3.1.9). Catalysed by glucose-6-phosphate isomerase: AOZ07_09800.
alpha-D-Glucose 6-phosphate <=> D-Fructose 6-phosphate (R13199, EC 5.3.1.9). Catalysed by glucose-6-phosphate isomerase: AOZ07_09800.
D-Glucose 1-phosphate <=> D-Glucose 6-phosphate (R08639, EC 5.4.2.2). Catalysed by phosphoglucomutase: AOZ07_00335.
D-Glucose 6-phosphate <=> D-Glucose. ATP + D-Glucose <=> ADP + D-Glucose 6-phosphate (R00299, EC 2.7.1.2). Catalysed by glucokinase: AOZ07_17550.
D-Gluconic acid <=> 6-Phospho-D-gluconate. ATP + D-Gluconic acid <=> ADP + 6-Phospho-D-gluconate (R01737, EC 2.7.1.12). Catalysed by gluconokinase: AOZ07_08015.
D-Glucose 6-phosphate <=> D-Fructose 6-phosphate (R00771, EC 5.3.1.9). Catalysed by glucose-6-phosphate isomerase: AOZ07_09800.
D-Glucose 6-phosphate <=> 1D-myo-Inositol 3-phosphate (R07324, EC 5.5.1.4). Catalysed by myo-inositol-1-phosphate synthase: AOZ07_05650, AOZ07_17890.
1D-myo-Inositol 3-phosphate <=> myo-Inositol. 1D-myo-Inositol 3-phosphate + H2O <=> myo-Inositol + Orthophosphate (R01187, EC 3.1.3.25). Catalysed by myo-inositol-1(or 4)-monophosphatase: AOZ07_03470, AOZ07_04630.
myo-Inositol <=> 2,4,6/3,5-Pentahydroxycyclohexanone. myo-Inositol + NAD+ <=> 2,4,6/3,5-Pentahydroxycyclohexanone + NADH + H+ (R01183, EC 1.1.1.18). Catalysed by myo-inositol 2-dehydrogenase / D-chiro-inositol 1-dehydrogenase: AOZ07_17240, AOZ07_17280, AOZ07_17365, AOZ07_17410, AOZ07_17435.
Starch <=> D-Glucose 1-phosphate. Starch + Orthophosphate <=> Amylose + D-Glucose 1-phosphate (R02111, EC 2.4.1.1). Catalysed by glycogen phosphorylase: AOZ07_09825.
Starch <=> Maltose + Dextrin. Starch <=> Dextrin + Maltose (R02112, EC 3.2.1.1). Catalysed by alpha-amylase: AOZ07_12675.
Maltodextrin <=> Maltose. Maltodextrin + H2O <=> Maltose (R11262, EC 3.2.1.1). Catalysed by alpha-amylase: AOZ07_12675.
L-Homoserine <=> O-Succinyl-L-homoserine. Succinyl-CoA + L-Homoserine <=> CoA + O-Succinyl-L-homoserine (R01777, EC 2.3.1.46). Catalysed by homoserine O-acetyltransferase/O-succinyltransferase: AOZ07_04895.
O-Succinyl-L-homoserine <=> Succinate + L-Cystathionine. O-Succinyl-L-homoserine + L-Cysteine <=> L-Cystathionine + Succinate (R03260, EC 2.5.1.48). Catalysed by cystathionine gamma-synthase: AOZ07_02710, AOZ07_03875, AOZ07_12390.
Succinate <=> Succinyl-CoA. ATP + Succinate + CoA <=> ADP + Orthophosphate + Succinyl-CoA (R00405, EC 6.2.1.5). Catalysed by succinyl-CoA synthetase alpha subunit: AOZ07_03410; succinyl-CoA synthetase beta subunit: AOZ07_03405.
Succinate <=> Fumarate. Quinone + Succinate <=> Hydroquinone + Fumarate (R02164, EC 1.3.5.1). Catalysed by succinate dehydrogenase flavoprotein subunit: AOZ07_04030, AOZ07_09335; succinate dehydrogenase iron-sulfur subunit: AOZ07_04025; succinate dehydrogenase cytochrome b subunit: AOZ07_04040; succinate dehydrogenase membrane anchor subunit: AOZ07_04035.
Succinate <=> Succinyl-CoA. Succinyl-CoA + Acetate <=> Acetyl-CoA + Succinate (R10343, EC 2.8.3.18). Catalysed by succinyl-CoA:acetate CoA-transferase: AOZ07_17765.
L-Threonine <=> Glycine. L-Threonine <=> Glycine + Acetaldehyde (R00751, EC 4.1.2.48). Catalysed by threonine aldolase: AOZ07_10295.
L-Threonine <=> 2-Oxobutanoate. L-Threonine <=> 2-Oxobutanoate + Ammonia (R00996, EC 4.3.1.19). Catalysed by threonine dehydratase: AOZ07_04165.
beta-Citronellol <=> (R)-(+)-Citronellal. beta-Citronellol + NAD+ <=> (R)-(+)-Citronellal + NADH + H+ (R10125, EC 1.1.1.-). Catalysed by citronellol/citronellal dehydrogenase: AOZ07_04600.
Fe-coproporphyrin III <=> Coproporphyrin III. Fe-coproporphyrin III + 2 H+ <=> Coproporphyrin III + Fe2+ (R11329, EC 4.99.1.9). Catalysed by protoporphyrin/coproporphyrin ferrochelatase: AOZ07_01920, AOZ07_11010.
Aminofructose 6-phosphate <=> Iminoerythrose 4-phosphate. Aminofructose 6-phosphate + D-Ribose 5-phosphate <=> Iminoerythrose 4-phosphate + Sedoheptulose 7-phosphate (R06590, EC 2.2.1.1). Catalysed by transketolase: AOZ07_09790.
Cadaverine <=> 5-Aminopentanal. Cadaverine + H2O + Oxygen <=> 5-Aminopentanal + Ammonia + Hydrogen peroxide (R06740, EC 1.4.3.21). Catalysed by primary-amine oxidase: AOZ07_13440, AOZ07_15570, AOZ07_16685.
AMP <=> ADP. ATP + AMP <=> 2 ADP (R00127, EC 2.7.4.3). Catalysed by adenylate kinase: AOZ07_11980.
IMP <=> 1-(5'-Phosphoribosyl)-5-formamido-4-imidazolecarboxamide. IMP + H2O <=> 1-(5'-Phosphoribosyl)-5-formamido-4-imidazolecarboxamide (R01127, EC 3.5.4.10). Catalysed by phosphoribosylaminoimidazolecarboxamide formyltransferase / IMP cyclohydrolase: purH (AOZ07_03680).
IMP <=> Xanthosine 5'-phosphate. IMP + NAD+ + H2O <=> Xanthosine 5'-phosphate + NADH + H+ (R01130, EC 1.1.1.205). Catalysed by IMP dehydrogenase: AOZ07_11665, AOZ07_11720.
Xanthosine 5'-phosphate <=> Xanthine. Xanthosine 5'-phosphate + Diphosphate <=> Xanthine + 5-Phospho-alpha-D-ribose 1-diphosphate (R02142, EC 2.4.2.8). Catalysed by hypoxanthine phosphoribosyltransferase: AOZ07_00430.
Xanthosine 5'-phosphate <=> Xanthosine. Xanthosine 5'-phosphate + H2O <=> Xanthosine + Orthophosphate (R02719, EC 3.1.3.5). Catalysed by 5'-nucleotidase: AOZ07_01110.
Xanthosine <=> Xanthine. Xanthosine + H2O <=> Xanthine + D-Ribose (R02143, EC 3.2.2.1). Catalysed by purine nucleosidase: AOZ07_15905.
Xanthosine <=> Xanthine. Xanthosine + Orthophosphate <=> Xanthine + alpha-D-Ribose 1-phosphate (R02297, EC 2.4.2.1). Catalysed by purine-nucleoside phosphorylase: AOZ07_04465.
Sulfate <=> Adenylyl sulfate. ATP + Sulfate <=> Diphosphate + Adenylyl sulfate (R00529, EC 2.7.7.4). Catalysed by sulfate adenylyltransferase subunit 1: AOZ07_09540; sulfate adenylyltransferase subunit 2: AOZ07_09545.
N-Acetylornithine <=> L-Ornithine. N-Acetylornithine + H2O <=> Acetate + L-Ornithine (R00669, EC 3.5.1.16). Catalysed by acetylornithine deacetylase: AOZ07_07995.
Ethanol <=> Acetaldehyde. Ethanol + NADP+ <=> Acetaldehyde + NADPH + H+ (R00746, EC 1.1.1.2). Catalysed by alcohol dehydrogenase (NADP+): AOZ07_05570.
Ethanol <=> Acetaldehyde. Ethanol + NAD+ <=> Acetaldehyde + NADH + H+ (R00754, EC 1.1.1.1). Catalysed by alcohol dehydrogenase, propanol-preferring: AOZ07_00725.
5-Phosphoribosylamine <=> 5-Phospho-alpha-D-ribose 1-diphosphate. 5-Phosphoribosylamine + Diphosphate + L-Glutamate <=> L-Glutamine + 5-Phospho-alpha-D-ribose 1-diphosphate + H2O (R01072, EC 2.4.2.14). Catalysed by amidophosphoribosyltransferase: AOZ07_12985.
L-Leucine <=> 4-Methyl-2-oxopentanoate. L-Leucine + 2-Oxoglutarate <=> 4-Methyl-2-oxopentanoate + L-Glutamate (R01090, EC 2.6.1.42). Catalysed by branched-chain amino acid aminotransferase: AOZ07_07390.
Butanoyl-CoA <=> Crotonoyl-CoA. Butanoyl-CoA + FAD <=> FADH2 + Crotonoyl-CoA (R01175, EC 1.3.3.6). Catalysed by acyl-CoA oxidase: AOZ07_08305.
alpha-D-Glucose <=> beta-D-Glucose (R01602, EC 5.1.3.3). Catalysed by aldose 1-epimerase: AOZ07_17315.
beta-D-Glucose <=> beta-D-Glucose 6-phosphate. ATP + beta-D-Glucose <=> ADP + beta-D-Glucose 6-phosphate (R01600, EC 2.7.1.2). Catalysed by glucokinase: AOZ07_17550.
beta-D-Glucose <=> beta-D-Glucose 6-phosphate. Polyphosphate + beta-D-Glucose <=> Polyphosphate + beta-D-Glucose 6-phosphate (R02187, EC 2.7.1.63). Catalysed by polyphosphate glucokinase: AOZ07_13905.
Apo-[acyl-carrier protein] <=> Acyl-carrier protein. CoA + Apo-[acyl-carrier protein] <=> Adenosine 3',5'-bisphosphate + Acyl-carrier protein (R01625, EC 2.7.8.7). Catalysed by holo-[acyl-carrier protein] synthase: AOZ07_11905.
alpha-D-Glucose <=> alpha-D-Glucose 6-phosphate. ATP + alpha-D-Glucose <=> ADP + alpha-D-Glucose 6-phosphate (R01786, EC 2.7.1.2). Catalysed by glucokinase: AOZ07_17550.
alpha-D-Glucose <=> alpha-D-Glucose 6-phosphate. Polyphosphate + alpha-D-Glucose <=> Polyphosphate + alpha-D-Glucose 6-phosphate (R02189, EC 2.7.1.63). Catalysed by polyphosphate glucokinase: AOZ07_13905.
N-Acetylornithine <=> N-Acetyl-L-glutamate 5-semialdehyde. N-Acetylornithine + 2-Oxoglutarate <=> N-Acetyl-L-glutamate 5-semialdehyde + L-Glutamate (R02283, EC 2.6.1.11). Catalysed by acetylornithine/N-succinyldiaminopimelate aminotransferase: argD (AOZ07_06030).
Prunasin <=> Mandelonitrile. Prunasin + H2O <=> Mandelonitrile + D-Glucose (R02558, EC 3.2.1.21). Catalysed by beta-glucosidase: AOZ07_02570, AOZ07_16275.
Prunasin <=> Amygdalin. Prunasin + D-Glucose <=> Amygdalin + H2O (R02985, EC 3.2.1.21). Catalysed by beta-glucosidase: AOZ07_02570, AOZ07_16275.
(S)-3-Hydroxybutanoyl-CoA <=> Crotonoyl-CoA. (S)-3-Hydroxybutanoyl-CoA <=> Crotonoyl-CoA + H2O (R03026, EC 4.2.1.150). Catalysed by short-chain-enoyl-CoA hydratase: AOZ07_00185, AOZ07_12700.
(S)-2-Methylbutanoyl-CoA <=> 2-Methylbut-2-enoyl-CoA. (S)-2-Methylbutanoyl-CoA + Acceptor <=> 2-Methylbut-2-enoyl-CoA + Reduced acceptor (R03172, EC 1.3.8.5). Catalysed by short-chain 2-methylacyl-CoA dehydrogenase: AOZ07_05275.
Links (S)-2-Methylbutanoyl-CoA and CoA. (S)-2-Methylbutanoyl-CoA + Enzyme N6-(dihydrolipoyl)lysine <=> CoA + [Dihydrolipoyllysine-residue (2-methylpropanoyl)transferase] S-(2-methylbutanoyl)dihydrolipoyllysine (R03174, EC 2.3.1.168). Catalysed by 2-oxoisovalerate dehydrogenase E2 component (dihydrolipoyl transacylase): AOZ07_05210, AOZ07_12580, AOZ07_14885.
5-Phosphoribosylamine <=> 5'-Phosphoribosylglycinamide. ATP + 5-Phosphoribosylamine + Glycine <=> ADP + Orthophosphate + 5'-Phosphoribosylglycinamide (R04144, EC 6.3.4.13). Catalysed by phosphoribosylamine---glycine ligase: AOZ07_12965.
5'-Phosphoribosylglycinamide <=> 5'-Phosphoribosyl-N-formylglycinamide. 10-Formyltetrahydrofolate + 5'-Phosphoribosylglycinamide <=> Tetrahydrofolate + 5'-Phosphoribosyl-N-formylglycinamide (R04325, EC 2.1.2.2). Catalysed by phosphoribosylglycinamide formyltransferase 1: AOZ07_03635.
5'-Phosphoribosyl-N-formylglycinamide <=> 2-(Formamido)-N1-(5'-phosphoribosyl)acetamidine. ATP + 5'-Phosphoribosyl-N-formylglycinamide + L-Glutamine + H2O <=> ADP + Orthophosphate + 2-(Formamido)-N1-(5'-phosphoribosyl)acetamidine + L-Glutamate (R04463, EC 6.3.5.3). Catalysed by phosphoribosylformylglycinamidine synthase subunit PurS: AOZ07_01870; phosphoribosylformylglycinamidine synthase subunit PurQ / glutaminase: AOZ07_01865; phosphoribosylformylglycinamidine synthase subunit PurL: AOZ07_01860.
2-(Formamido)-N1-(5'-phosphoribosyl)acetamidine <=> Aminoimidazole ribotide. ATP + 2-(Formamido)-N1-(5'-phosphoribosyl)acetamidine <=> ADP + Orthophosphate + Aminoimidazole ribotide (R04208, EC 6.3.3.1). Catalysed by phosphoribosylformylglycinamidine cyclo-ligase: AOZ07_12990.
Aminoimidazole ribotide <=> 5-Carboxyamino-1-(5-phospho-D-ribosyl)imidazole. ATP + Aminoimidazole ribotide + HCO3- <=> ADP + Orthophosphate + 5-Carboxyamino-1-(5-phospho-D-ribosyl)imidazole (R07404, EC 6.3.4.18). Catalysed by 5-(carboxyamino)imidazole ribonucleotide synthase: AOZ07_04270.
5-Carboxyamino-1-(5-phospho-D-ribosyl)imidazole <=> 1-(5-Phospho-D-ribosyl)-5-amino-4-imidazolecarboxylate (R07405, EC 5.4.99.18). Catalysed by 5-(carboxyamino)imidazole ribonucleotide mutase: AOZ07_04265.
1-(5-Phospho-D-ribosyl)-5-amino-4-imidazolecarboxylate <=> 1-(5'-Phosphoribosyl)-5-amino-4-(N-succinocarboxamide)-imidazole. ATP + 1-(5-Phospho-D-ribosyl)-5-amino-4-imidazolecarboxylate + L-Aspartate <=> ADP + Orthophosphate + 1-(5'-Phosphoribosyl)-5-amino-4-(N-succinocarboxamide)-imidazole (R04591, EC 6.3.2.6). Catalysed by phosphoribosylaminoimidazole-succinocarboxamide synthase: AOZ07_12960.
1-(5'-Phosphoribosyl)-5-amino-4-(N-succinocarboxamide)-imidazole <=> 1-(5'-Phosphoribosyl)-5-amino-4-imidazolecarboxamide. 1-(5'-Phosphoribosyl)-5-amino-4-(N-succinocarboxamide)-imidazole <=> Fumarate + 1-(5'-Phosphoribosyl)-5-amino-4-imidazolecarboxamide (R04559, EC 4.3.2.2). Catalysed by adenylosuccinate lyase: AOZ07_14920.
1-(5'-Phosphoribosyl)-5-amino-4-imidazolecarboxamide <=> 1-(5'-Phosphoribosyl)-5-formamido-4-imidazolecarboxamide. 10-Formyltetrahydrofolate + 1-(5'-Phosphoribosyl)-5-amino-4-imidazolecarboxamide <=> Tetrahydrofolate + 1-(5'-Phosphoribosyl)-5-formamido-4-imidazolecarboxamide (R04560, EC 2.1.2.3). Catalysed by phosphoribosylaminoimidazolecarboxamide formyltransferase / IMP cyclohydrolase: purH.
2-Octaprenyl-6-methoxy-1,4-benzoquinone <=> 2-Octaprenyl-3-methyl-6-methoxy-1,4-benzoquinone. 2-Octaprenyl-6-methoxy-1,4-benzoquinone + S-Adenosyl-L-methionine <=> 2-Octaprenyl-3-methyl-6-methoxy-1,4-benzoquinone + S-Adenosyl-L-homocysteine (R04990). Catalysed by demethylmenaquinone methyltransferase / 2-methoxy-6-polyprenyl-1,4-benzoquinol methylase: AOZ07_00690.
Very-long-chain acyl-CoA <=> Very-long-chain alpha-carboxyacyl-CoA. ATP + Very-long-chain acyl-CoA + HCO3- <=> ADP + Orthophosphate + Very-long-chain alpha-carboxyacyl-CoA (R13256, EC 6.4.1.-). Catalysed by acetyl-CoA/propionyl-CoA/long-chain acyl-CoA carboxylase, biotin carboxylase, biotin carboxyl carrier protein: AOZ07_03720, AOZ07_04490; propionyl-CoA/long-chain acyl-CoA carboxylase carboxyl transferase subunit: AOZ07_04595.
UDP-glucose <=> D-Glucose 1-phosphate. UTP + D-Glucose 1-phosphate <=> Diphosphate + UDP-glucose (R00289, EC 2.7.7.9). Catalysed by UTP--glucose-1-phosphate uridylyltransferase: AOZ07_07505.
D-Fructose <=> D-Fructose 6-phosphate. ATP + D-Fructose <=> ADP + D-Fructose 6-phosphate (R00760, EC 2.7.1.4). Catalysed by fructokinase: AOZ07_00195, AOZ07_11800, AOZ07_14050.
Sucrose <=> D-Fructose. Sucrose + H2O <=> D-Fructose + D-Glucose (R00801, EC 3.2.1.20, 3.2.1.26). Catalysed by alpha-glucosidase: AOZ07_06825, AOZ07_16910; beta-fructofuranosidase: AOZ07_11835.
UDP-glucose <=> alpha,alpha'-Trehalose 6-phosphate. UDP-glucose + alpha-D-Glucose 6-phosphate <=> UDP + alpha,alpha'-Trehalose 6-phosphate (R02737, EC 2.4.1.15). Catalysed by trehalose 6-phosphate synthase: AOZ07_03215.
alpha,alpha'-Trehalose 6-phosphate <=> alpha,alpha-Trehalose. alpha,alpha'-Trehalose 6-phosphate + H2O <=> alpha,alpha-Trehalose + Orthophosphate (R02778, EC 3.1.3.12). Catalysed by trehalose 6-phosphate phosphatase: AOZ07_03210.
(S)-3-Methyl-2-oxopentanoic acid + Enzyme N6-(lipoyl)lysine <=> [Dihydrolipoyllysine-residue (2-methylpropanoyl)transferase] S-(2-methylbutanoyl)dihydrolipoyllysine + CO2 (R04225, EC 1.2.4.4). Catalysed by 2-oxoisovalerate dehydrogenase E1 component subunit alpha: AOZ07_05200, AOZ07_12590, AOZ07_14895; 2-oxoisovalerate dehydrogenase E1 component subunit beta: AOZ07_05205, AOZ07_12585, AOZ07_14890.
Prephytoene diphosphate <=> all-trans-Phytoene + Diphosphate (R07270, EC 2.5.1.32). Catalysed by 15-cis-phytoene synthase: AOZ07_07220.
Enzyme N6-(dihydrolipoyl)lysine + NAD+ <=> Enzyme N6-(lipoyl)lysine + NADH + H+ (R07618, EC 1.8.1.4). Catalysed by dihydrolipoyl dehydrogenase: AOZ07_10515.

Other genes on the map:
AOZ07_15260: hydrolase [K12251; EC 3.5.1.53]

The pathway described above: Biosynthesis of secondary metabolites - Glutamicibacter halophytocola
KEGG pathway gar01110

Modules complete in this genome:
Valine/isoleucine biosynthesis, pyruvate => valine / 2-oxobutanoate => isoleucine (M00019)
Cysteine biosynthesis, serine => cysteine (M00021)
Shikimate pathway, phosphoenolpyruvate + erythrose-4P => chorismate (M00022)
C10-C20 isoprenoid biosynthesis, bacteria (M00364)
C10-C20 isoprenoid biosynthesis, archaea (M00365)
Histidine biosynthesis, PRPP => histidine (M00026)
Pantothenate biosynthesis, valine/L-aspartate => pantothenate (M00119)
Threonine biosynthesis, aspartate => homoserine => threonine (M00018)
C5 isoprenoid biosynthesis, non-mevalonate pathway (M00096)
Leucine biosynthesis, 2-oxoisovalerate => 2-oxoisocaproate (M00432)
